Arginine and proline metabolism in Corynebacterium aurimucosum ATCC 700975
Subsystem of EMBL GEMs Corynebacterium aurimucosum ATCC 700975, a genome-scale metabolic model of Corynebacterium aurimucosum ATCC 700975. It holds 23 reactions and 19 genes.
The model file names no subsystems; reactions are grouped by the subsystem or pathway that their identifiers have in BiGG, VMH, KEGG or MetaCyc, so a group may be only a fragment of its pathway.

1. Acetylornithine deacetylase (ACODA), EC 3.5.1.16
   N2-Acetyl-L-ornithine + H2O → Acetate + Ornithine  (cytosol)
   Genes: CAURI_RS11860

2. Ornithine carbamoyltransferase (OCBT), EC 2.1.3.3
   Carbamoyl phosphate + Ornithine ⇌ L-Citrulline + H+ + Phosphate  (cytosol)
   Genes: argF

3. Argininosuccinate synthase (ARGSS), EC 6.3.4.5
   L-Aspartate + ATP + L-Citrulline → AMP + N(omega)-(L-Arginino)succinate + H+ + Diphosphate  (cytosol)
   Genes: CAURI_RS07045

4. Argininosuccinate lyase (ARGSL), EC 4.3.2.1
   N(omega)-(L-Arginino)succinate ⇌ L-Arginine + Fumarate  (cytosol)
   Genes: WP_012715059.1

5. Acetylornithine transaminase (ACOTA), EC 2.6.1.11
   N2-Acetyl-L-ornithine + 2-Oxoglutarate ⇌ N-Acetyl-L-glutamate 5-semialdehyde + L-Glutamate  (cytosol)
   Genes: CAURI_RS07060

6. N-acetyl-g-glutamyl-phosphate reductase (AGPR), EC 1.2.1.38
   N-Acetyl-L-glutamate 5-semialdehyde + NADP+ + Phosphate ⇌ N-Acetyl-L-glutamyl 5-phosphate + H+ + NADPH  (cytosol)
   Genes: argC

7. N-acetylornithine deacetylase (NACODA)
   N-Acetyl-L-glutamate 5-semialdehyde + H2O → Acetate + L-Glutamate 5-semialdehyde  (cytosol)
   Genes: CAURI_RS11860

8. L-glutamate 5-semialdehyde dehydratase (spontaneous) (G5SADs)
   L-Glutamate 5-semialdehyde → 1-Pyrroline-5-carboxylate + H+ + H2O  (cytosol)
   Genes: none (spontaneous)

9. 1-pyrroline-5-carboxylate dehydrogenase (P5CD), EC 1.5.1.12
   1-Pyrroline-5-carboxylate + 2 H2O + NAD+ → L-Glutamate + H+ + NADH  (cytosol)
   Genes: CAURI_RS12160

10. N-acetylglutamate synthase (ACGS), EC 2.3.1.1
   Acetyl-CoA + L-Glutamate → N-Acetyl-L-glutamate + CoA + H+  (cytosol)
   Genes: argJ

11. Acetylglutamate kinase (ACGK), EC 2.7.2.8
   N-Acetyl-L-glutamate + ATP → N-Acetyl-L-glutamyl 5-phosphate + ADP  (cytosol)
   Genes: argB

12. Glutamate 5-kinase (GLU5K), EC 2.7.2.11
   ATP + L-Glutamate → ADP + L-Glutamate 5-phosphate  (cytosol)
   Genes: WP_010190878.1

13. Glutamate-5-semialdehyde dehydrogenase (G5SD), EC 1.2.1.41
   L-Glutamate 5-phosphate + H+ + NADPH → L-Glutamate 5-semialdehyde + NADP+ + Phosphate  (cytosol)
   Genes: CAURI_RS09700

14. Glutamate 5 semialdehyde dehydrogenase (G5SD2), EC 1.2.1.41
   L-Glutamate 5-phosphate + H+ + NADH → L-Glutamate 5-semialdehyde + NAD+ + Phosphate  (cytosol)
   Genes: CAURI_RS09700

15. Pyrroline-5-carboxylate reductase (P5CR), EC 1.5.1.2
   1-Pyrroline-5-carboxylate + 2 H+ + NADPH → NADP+ + L-Proline  (cytosol)
   Genes: proC

16. Proline dehydrogenase (PROD2), EC 1.5.99.8
   FAD + L-Proline → 1-Pyrroline-5-carboxylate + FADH2 + H+  (cytosol)
   Genes: CAURI_RS12160

17. Pyrroline-5-carboxylate reductase(nadh) (P5CRx), EC 1.5.99.8
   1-Pyrroline-5-carboxylate + 2 H+ + NADH → NAD+ + L-Proline  (cytosol)
   Genes: proC

18. Carbamoyl-phosphate synthase (glutamine-hydrolysing) (CBPS), EC 6.3.5.5
   2 ATP + L-Glutamine + H2O + Bicarbonate → 2 ADP + Carbamoyl phosphate + L-Glutamate + 2 H+ + Phosphate  (cytosol)
   Genes: carB or carA

19. Putrescine Transaminase (PTRCTA), EC 2.6.1.82
   2-Oxoglutarate + Putrescine → 4-Aminobutanal + L-Glutamate  (cytosol)

20. Aminobutyraldehyde dehydrogenase (ABUTD), EC 1.2.1.3
   4-Aminobutanal + H2O + NAD+ → 4-Aminobutanoate + 2 H+ + NADH  (cytosol)
   Genes: CAURI_RS13000

21. 4-aminobutyrate transaminase (ABTA), EC 2.6.1.19
   4-Aminobutanoate + 2-Oxoglutarate → L-Glutamate + Succinic semialdehyde  (cytosol)
   Genes: gabT

22. Succinate-semialdehyde dehydrogenase (NAD) (SSALx), EC 1.2.1.24
   H2O + NAD+ + Succinic semialdehyde → 2 H+ + NADH + Succinate  (cytosol)
   Genes: CAURI_RS13000 or CAURI_RS13020 or CAURI_RS03445

23. Succinate-semialdehyde dehydrogenase (NADP) (SSALy), EC 1.2.1.79
   H2O + NADP+ + Succinic semialdehyde → 2 H+ + NADPH + Succinate  (cytosol)
   Genes: CAURI_RS05025 or CAURI_RS13000 or CAURI_RS13020 or CAURI_RS03445